Pathway: Degradation of aromatic compounds - Vibrio vulnificus CMCP6
KEGG pathway vvu01220
Organism: Vibrio vulnificus CMCP6 (Prokaryotes > Bacteria > other Gammaproteobacteria > Vibrio)
The steps and any description are KEGG's general ones. This genome's genes are matched to them by orthology.
Class: Pathway map

## Reactions
  Acetaldehyde => Acetyl-CoA. Acetaldehyde + CoA + NAD+ <=> Acetyl-CoA + NADH + H+ (R00228, EC 1.2.1.10). Catalysed by acetaldehyde dehydrogenase / alcohol dehydrogenase: VV1_3111.
  5-Carboxymethyl-2-hydroxymuconate <=> 5-Carboxy-2-oxohept-3-enedioate (R04379, EC 5.3.3.10). Catalysed by 5-carboxymethyl-2-hydroxymuconate isomerase: VV1_1345.
  Phenol => 4-Hydroxybenzoate. 4-Hydroxybenzoate <=> Phenol + CO2 (R01238, EC 4.1.1.61). Catalysed by flavin prenyltransferase: VV1_0705.
  1-Hydroxymethylnaphthalene => 1-Naphthaldehyde. 1-Hydroxymethylnaphthalene + NAD+ <=> 1-Naphthaldehyde + NADH + H+ (R06917, EC 1.1.1.1). Catalysed by S-(hydroxymethyl)glutathione dehydrogenase / alcohol dehydrogenase: VV1_0344; acetaldehyde dehydrogenase / alcohol dehydrogenase: VV1_3111; alcohol dehydrogenase: VV2_0019.
  (2-Naphthyl)methanol => 2-Naphthaldehyde. (2-Naphthyl)methanol + NAD+ <=> 2-Naphthaldehyde + NADH + H+ (R06927, EC 1.1.1.1). Catalysed by S-(hydroxymethyl)glutathione dehydrogenase / alcohol dehydrogenase: VV1_0344; acetaldehyde dehydrogenase / alcohol dehydrogenase: VV1_3111; alcohol dehydrogenase: VV2_0019.
